Phenylalanine, tyrosine and tryptophan biosynthesis - Klebsiella pneumoniae subsp. pneumoniae KPNIH10
KEGG pathway kpc00400
Organism: Klebsiella pneumoniae subsp. pneumoniae KPNIH10 (Prokaryotes > Bacteria > Enterobacteria > Klebsiella)
Projected from a reference pathway through KEGG orthologs, so not all of it need apply to this organism.
Class: Metabolism > Amino acid metabolism

[Shikimate pathway, phosphoenolpyruvate + erythrose-4P => chorismate (module M00022, complete in this genome)]
Step 1: Phosphoenolpyruvate + D-Erythrose 4-phosphate => 2-Dehydro-3-deoxy-D-arabino-heptonate 7-phosphate. Phosphoenolpyruvate + D-Erythrose 4-phosphate + H2O <=> 2-Dehydro-3-deoxy-D-arabino-heptonate 7-phosphate + Orthophosphate (R01826, EC 2.5.1.54). Catalysed by 3-deoxy-7-phosphoheptulonate synthase: KPNIH10_07985, KPNIH10_15545, KPNIH10_19780.
Step 2: 2-Dehydro-3-deoxy-D-arabino-heptonate 7-phosphate => 3-Dehydroquinate. 2-Dehydro-3-deoxy-D-arabino-heptonate 7-phosphate <=> 3-Dehydroquinate + Orthophosphate (R03083, EC 4.2.3.4). Catalysed by 3-dehydroquinate synthase: aroB (KPNIH10_24450).
Step 3: 3-Dehydroquinate <=> 3-Dehydroshikimate. 3-Dehydroquinate <=> 3-Dehydroshikimate + H2O (R03084, EC 4.2.1.10). Catalysed by 3-dehydroquinate dehydratase I: KPNIH10_03990; 3-dehydroquinate dehydratase II: KPNIH10_23855.
Step 4: 3-Dehydroshikimate <=> Shikimate. Shikimate + NADP+ <=> 3-Dehydroshikimate + NADPH + H+ (R02413, EC 1.1.1.25). Catalysed by shikimate dehydrogenase: KPNIH10_01285, KPNIH10_24055.
Step 5: Shikimate => Shikimate 3-phosphate. ATP + Shikimate <=> ADP + Shikimate 3-phosphate (R02412, EC 2.7.1.71). Catalysed by shikimate kinase: KPNIH10_05365, aroK (KPNIH10_24455).
Step 6: Shikimate 3-phosphate <=> 5-O-(1-Carboxyvinyl)-3-phosphoshikimate. Phosphoenolpyruvate + Shikimate 3-phosphate <=> Orthophosphate + 5-O-(1-Carboxyvinyl)-3-phosphoshikimate (R03460, EC 2.5.1.19). Catalysed by 3-phosphoshikimate 1-carboxyvinyltransferase: KPNIH10_09115.
Step 7: 5-O-(1-Carboxyvinyl)-3-phosphoshikimate => Chorismate. 5-O-(1-Carboxyvinyl)-3-phosphoshikimate <=> Chorismate + Orthophosphate (R01714, EC 4.2.3.5). Catalysed by chorismate synthase: KPNIH10_18480.

[Tryptophan biosynthesis, chorismate => tryptophan (module M00023, complete in this genome)]
Step 1: Chorismate => Anthranilate. Chorismate + Ammonia <=> Anthranilate + Pyruvate + H2O (R00985, EC 4.1.3.27). Catalysed by anthranilate synthase component I: KPNIH10_10715; anthranilate synthase/phosphoribosyltransferase: KPNIH10_10710. Alternatively: Chorismate + L-Glutamine <=> Anthranilate + Pyruvate + L-Glutamate (R00986, EC 4.1.3.27). Catalysed by anthranilate synthase component I: KPNIH10_10715; anthranilate synthase/phosphoribosyltransferase: KPNIH10_10710.
Step 2: Anthranilate <=> N-(5-Phospho-D-ribosyl)anthranilate. N-(5-Phospho-D-ribosyl)anthranilate + Diphosphate <=> Anthranilate + 5-Phospho-alpha-D-ribose 1-diphosphate (R01073, EC 2.4.2.18). Catalysed by anthranilate synthase/phosphoribosyltransferase: KPNIH10_10710.
Step 3: N-(5-Phospho-D-ribosyl)anthranilate <=> 1-(2-Carboxyphenylamino)-1-deoxy-D-ribulose 5-phosphate (R03509, EC 5.3.1.24). Catalysed by indole-3-glycerol phosphate synthase / phosphoribosylanthranilate isomerase: KPNIH10_10705.
Step 4: 1-(2-Carboxyphenylamino)-1-deoxy-D-ribulose 5-phosphate <=> Indoleglycerol phosphate. 1-(2-Carboxyphenylamino)-1-deoxy-D-ribulose 5-phosphate <=> Indoleglycerol phosphate + CO2 + H2O (R03508, EC 4.1.1.48). Catalysed by indole-3-glycerol phosphate synthase / phosphoribosylanthranilate isomerase: KPNIH10_10705.
Step 5: Indoleglycerol phosphate <=> L-Tryptophan. L-Serine + Indoleglycerol phosphate <=> L-Tryptophan + D-Glyceraldehyde 3-phosphate + H2O (R02722, EC 4.2.1.20). Catalysed by tryptophan synthase alpha chain: KPNIH10_10695; tryptophan synthase beta chain: KPNIH10_10700.

[Phenylalanine biosynthesis, chorismate => phenylpyruvate => phenylalanine (module M00024, complete in this genome)]
Step 1: Chorismate <=> Prephenate (R01715, EC 5.4.99.5). Catalysed by chorismate mutase / prephenate dehydratase: pheA (KPNIH10_19765); chorismate mutase / prephenate dehydrogenase: tyrA (KPNIH10_19775).
Step 2: Prephenate => Phenylpyruvate. Prephenate <=> Phenylpyruvate + H2O + CO2 (R01373, EC 4.2.1.51, 4.2.1.91). Catalysed by cyclohexadienyl dehydratase: KPNIH10_20195; chorismate mutase / prephenate dehydratase: pheA.
Step 3: Phenylpyruvate <=> L-Phenylalanine. L-Phenylalanine + 2-Oxoglutarate <=> Phenylpyruvate + L-Glutamate (R00694, EC 2.6.1.1, 2.6.1.57, 2.6.1.9). Catalysed by aspartate aminotransferase: KPNIH10_09210; histidinol-phosphate aminotransferase: KPNIH10_17325; aromatic-amino-acid transaminase: KPNIH10_01490, KPNIH10_11715.

[Tyrosine biosynthesis, chorismate => HPP => tyrosine (module M00025, complete in this genome)]
Step 1: Chorismate <=> Prephenate. Reaction R01715 (pheA, tyrA), as in step 1 of module M00024.
Step 2: Prephenate <=> 3-(4-Hydroxyphenyl)pyruvate. Prephenate + NAD+ <=> 3-(4-Hydroxyphenyl)pyruvate + CO2 + NADH + H+ (R01728, EC 1.3.1.12). Catalysed by chorismate mutase / prephenate dehydrogenase: tyrA.
Step 3: 3-(4-Hydroxyphenyl)pyruvate <=> L-Tyrosine. L-Tyrosine + 2-Oxoglutarate <=> 3-(4-Hydroxyphenyl)pyruvate + L-Glutamate (R00734, EC 2.6.1.1, 2.6.1.57, 2.6.1.9). Catalysed by aspartate aminotransferase: KPNIH10_09210; histidinol-phosphate aminotransferase: KPNIH10_17325; aromatic-amino-acid transaminase: KPNIH10_01490, KPNIH10_11715.

[Further reactions]
  Prephenate => L-Arogenate. Oxaloacetate + L-Arogenate <=> L-Aspartate + Prephenate (R01731, EC 2.6.1.57). Catalysed by aromatic-amino-acid transaminase: KPNIH10_01490, KPNIH10_11715.
  L-Arogenate => L-Phenylalanine. L-Arogenate <=> L-Phenylalanine + H2O + CO2 (R00691, EC 4.2.1.51, 4.2.1.91). Catalysed by cyclohexadienyl dehydratase: KPNIH10_20195; chorismate mutase / prephenate dehydratase: pheA.
  3-Dehydroshikimate => 3,4-Dihydroxybenzoate. 3-Dehydroshikimate <=> 3,4-Dihydroxybenzoate + H2O (R01627, EC 4.2.1.118). Catalysed by 3-dehydroshikimate dehydratase: KPNIH10_15365.
  Shikimate <=> 3-Dehydroshikimate. Shikimate + PQQ <=> 3-Dehydroshikimate + PQQH2 (R02415, EC 1.1.5.8). Catalysed by quinate dehydrogenase (quinone): KPNIH10_14470.
  Indoleglycerol phosphate <=> Indole. Indoleglycerol phosphate <=> Indole + D-Glyceraldehyde 3-phosphate (R02340, EC 4.2.1.20). Catalysed by tryptophan synthase alpha chain: KPNIH10_10695; tryptophan synthase beta chain: KPNIH10_10700.
  Indole => L-Tryptophan. L-Serine + Indole <=> L-Tryptophan + H2O (R00674, EC 4.2.1.20). Catalysed by tryptophan synthase alpha chain: KPNIH10_10695; tryptophan synthase beta chain: KPNIH10_10700.
  Quinate <=> 3-Dehydroquinate. Quinate + PQQ <=> PQQH2 + 3-Dehydroquinate (R01873, EC 1.1.5.8). Catalysed by quinate dehydrogenase (quinone): KPNIH10_14470.

[Modules complete in this genome]
  Shikimate pathway, phosphoenolpyruvate + erythrose-4P => chorismate (M00022)
  Tryptophan biosynthesis, chorismate => tryptophan (M00023)
  Phenylalanine biosynthesis, chorismate => phenylpyruvate => phenylalanine (M00024)
  Tyrosine biosynthesis, chorismate => HPP => tyrosine (M00025)
